Cardiolipin Biosynthesis CL(14:0/i-19:0/i-20:0/24:0) (PW205875)

Organism: Homo sapiens
Category: Metabolic

Summary:
Cardiolipin (CL) is an important component of the inner mitochondrial membrane where it constitutes about 20% of the total lipid composition. It is essential for the optimal function of numerous enzymes that are involved in mitochondrial energy metabolism (Wikipedia). Cardiolipin biosynthesis occurs mainly in the mitochondria, but there also exists an alternative synthesis route for CDP-diacylglycerol that takes place in the endoplasmic reticulum. This second route may supplement this pathway. All membrane-localized enzymes are coloured dark green in the image. First, dihydroxyacetone phosphate (or glycerone phosphate) from glycolysis is used by the cytosolic enzyme glycerol-3-phosphate dehydrogenase [NAD(+)] to synthesize sn-glycerol 3-phosphate. Second, the mitochondrial outer membrane enzyme glycerol-3-phosphate acyltransferase esterifies an acyl-group to the sn-1 position of sn-glycerol 3-phosphate to form 1-acyl-sn-glycerol 3-phosphate (lysophosphatidic acid or LPA). Third, the enzyme 1-acyl-sn-glycerol-3-phosphate acyltransferase converts LPA into phosphatidic acid (PA or 1,2-diacyl-sn-glycerol 3-phosphate) by esterifying an acyl-group to the sn-2 position of the glycerol backbone. PA is then transferred to the inner mitochondrial membrane to continue cardiolipin synthesis. Fourth, magnesium-dependent phosphatidate cytidylyltransferase catalyzes the conversion of PA into CDP-diacylglycerol. Fifth, CDP-diacylglycerol--glycerol-3-phosphate 3-phosphatidyltransferase synthesizes phosphatidylglycerophosphate (PGP). Sixth, phosphatidylglycerophosphatase and protein-tyrosine phosphatase dephosphorylates PGP to form phosphatidylglycerol (PG). Last, cardiolipin synthase catalyzes the synthesis of cardiolipin by transferring a phosphatidyl group from a second CDP-diacylglycerol to PG. It requires a divalent metal cation cofactor.

References:
PMID 16678169, PMID 21173190, PMID 22409430, PMID 16460752